Terpenoid backbone biosynthesis in an organism or community that the file does not name
Subsystem of gapfilled_cpd10516_c0 (C-CoMP-STC/GEM-mit1002), a genome-scale metabolic model of an organism or community that the file does not name. It holds 9 reactions and 9 genes.
The model file names no subsystems; reactions are grouped by the subsystem or pathway that their identifiers have in BiGG, VMH, KEGG or MetaCyc, so a group may be only a fragment of its pathway.

1. 1-Deoxy-D-xylulose-5-phosphate isomeroreductase (rxn03958_c0), EC 1.1.1.267
   NADP + 2-C-methyl-D-erythritol4-phosphate ⇌ NADPH + H+ + 1-deoxy-D-xylulose5-phosphate  (cytosol)
   Genes: 984

2. (R)-Mevalonate:NADP+ oxidoreductase (CoA acylating) (rxn01501_c0), EC 1.1.1.34
   2 NADPH + 2 H+ + HMG-CoA → 2 NADP + CoA + Mevalonic acid  (cytosol)
   Genes: 3531 or 776

3. 1-hydroxy-2-methyl-2-(E)-butenyl 4-diphosphate reductase (dmpp) (rxn08352_c0), EC 1.17.1.2
   NADH + H+ + 1-Hydroxy-2-methyl-2-butenyl 4-diphosphate → H2O + NAD + DMAPP  (cytosol)
   Genes: 2649

4. CTP: 2-C-Methyl-D-erythritol 4-phosphate cytidylyltransferase (rxn03907_c0), EC 2.7.7.60
   CTP + 2-C-methyl-D-erythritol4-phosphate → PPi + 4--cytidine5-diphospho-2-C-methyl-D-erythritol  (cytosol)
   Genes: 611

5. ATP:4-(Cytidine 5'-diphospho)-2-C-methyl-D-erythritol 2-phosphotransferase (rxn03908_c0), EC 2.7.1.148
   ATP + 4--cytidine5-diphospho-2-C-methyl-D-erythritol → ADP + H+ + 2-phospho-4--cytidine5-diphospho-2-C-methyl-D-erythritol  (cytosol)
   Genes: 1449

6. 2-Phospho-4-(cytidine 5'-diphospho)-2-C-methyl-D-erythritol CMP-lyase (cyclizing) (rxn03910_c0), EC 4.6.1.12
   2-phospho-4--cytidine5-diphospho-2-C-methyl-D-erythritol ⇌ CMP + 2-C-methyl-D-erythritol2-4-cyclodiphosphate  (cytosol)
   Genes: 610

7. isopentenyl-diphosphate:NAD(P)+ oxidoreductase (rxn04113_c0), EC 1.17.1.2
   NADPH + H+ + 1-Hydroxy-2-methyl-2-butenyl 4-diphosphate → H2O + NADP + Isopentenyldiphosphate  (cytosol)
   Genes: 2649

8. Geranyl-diphosphate:isopentenyl-diphosphate geranyltrans-transferase (rxn01466_c0), EC 2.5.1.10
   Isopentenyldiphosphate + Geranyldiphosphate → PPi + H+ + Farnesyldiphosphate  (cytosol)
   Genes: 2602

9. (2E,6E)-farnesyl-diphosphate:isopentenyl-diphosphate farnesyltranstransferase (adding 5 isopentenyl units) (rxn09037_c0), EC 2.5.1.90
   5 Isopentenyldiphosphate + Farnesyldiphosphate → 5 PPi + 5 H+ + Farnesylfarnesylgeraniol  (cytosol)
   Genes: 559